Path2Models BMID000000141511: Chlorocyclohexane and chlorobenzene degradation
Organism: Lactococcus lactis subsp. cremoris (strain MG1363)
1 reaction and 1 gene.
The model assigns no subsystems; reactions are grouped by the KEGG pathway of their KEGG reaction, so a group may be only a fragment of its pathway. Arrows are two-way because the pipeline did not curate directions.

1. Chloroacetic acid halidohydrolase (MNXR9912_i), EC 3.8.1.10, 3.8.1.2, 3.8.1.3, 3.8.1.9
   H(+) + glycolate + Cl(-) <=> chloroacetate + H2O  (intracellular)
   Genes: llmg_0254